One subsystem of ModelinRefCondition_mgdg181_c (bgoli/cbmpy-dev), a genome-scale metabolic model of an organism or community that the file does not name: 5 reactions.
The model file names no subsystems; reactions are grouped by the subsystem or pathway that their identifiers have in BiGG, VMH, KEGG or MetaCyc, so a group may be only a fragment of its pathway.

1. 2-dehydro-3-deoxy-phosphogluconate aldolase, EC 4.1.3.16, 4.1.3.42
   4-Hydroxy-2-oxoglutarate <=> Pyruvate + Glyoxylate  (cytosol)

2. serine-glyoxilate aminotransferase, EC 2.6.1.45
   Glyoxylate + L-Serine <=> Glycine + Hydroxypyruvate  (cytosol)

3. glyoxylate dehydrogenase, EC 1.2.3.5
   O2 + H2O + Glyoxylate <=> H+ + Hydrogen peroxide + Oxalate  (cytosol)

4. Glycolate oxidase, EC 1.1.3.15
   O2 + Glycolate => Hydrogen peroxide + Glyoxylate  (cytosol)

5. Formate Dehydrogenase (ferrocytochrome c6) (periplasm)
   2 Ferricytochrome c6 [periplasm] + Formate [cytosol] => H+ [cytosol] + CO2 [cytosol] + 2 Ferrocytochrome c6 [periplasm]

Subsystem: Glyoxylate and dicarboxylate metabolism